One subsystem of AGORA2 Escherichia coli DEC9E, a genome-scale metabolic model of Escherichia coli DEC9E, version 2.01: 1149 reactions (part 5 of 6).

766. mannitol transport via PEP:Pyr PTS, periplasmatic
   D-Mannitol [periplasm] + Phosphoenolpyruvate [cytosol] -> D-Mannitol 1-phosphate [cytosol] + Pyruvate [cytosol]

767. 3-(n-Morpholino)Propanesulfonic Acid diffusion extracellular to periplasm
   3-(n-Morpholino)Propanesulfonic Acid [extracellular space] <-> 3-(n-Morpholino)Propanesulfonic Acid [periplasm]

768. MOPS transport via ABC system, periplasmatic
   ATP [cytosol] + Water [cytosol] + 3-(n-Morpholino)Propanesulfonic Acid [periplasm] -> ADP [cytosol] + proton [cytosol] + 3-(n-Morpholino)Propanesulfonic Acid [cytosol] + hydrogenphosphate [cytosol]

769. Menaquinone 7 secretion, periplasmatic
   Menaquinone 7 [cytosol] -> Menaquinone 7 [periplasm]

770. Menaquinone 7 diffusion extracellular to periplasm
   Menaquinone 7 [extracellular space] <-> Menaquinone 7 [periplasm]

771. Morphine 3-Glucuronide diffusion extracellular to periplasm
   Morphine 3-Glucuronide [extracellular space] <-> Morphine 3-Glucuronide [periplasm]

772. Glucuronate transport in via proton symport Morphine 3-Glucuronide, periplasmatic
   proton [periplasm] + Morphine 3-Glucuronide [periplasm] -> proton [cytosol] + Morphine 3-Glucuronide [cytosol]

773. Morphine 6-Glucuronide diffusion extracellular to periplasm
   Morphine 6-Glucuronide [extracellular space] <-> Morphine 6-Glucuronide [periplasm]

774. Glucuronate transport in via proton symport Morphine 6-Glucuronide, periplasmatic
   proton [periplasm] + Morphine 6-Glucuronide [periplasm] -> proton [cytosol] + Morphine 6-Glucuronide [cytosol]

775. beta-glucuronidase reaction product export Morphine, periplasmatic
   Morphine [cytosol] -> Morphine [periplasm]

776. Morphine diffusion extracellular to periplasm
   Morphine [extracellular space] <-> Morphine [periplasm]

777. methanesulfonate diffusion extracellular to periplasm
   methanesulfonate [extracellular space] <-> methanesulfonate [periplasm]

778. methanesulfonate transport via ABC system (periplasm), periplasmatic
   ATP [cytosol] + Water [cytosol] + methanesulfonate [periplasm] -> ADP [cytosol] + proton [cytosol] + methanesulfonate [cytosol] + hydrogenphosphate [cytosol]

779. Transport of Thf, Extracellular , periplasmatic
   5-Methyltetrahydrofolate [cytosol] -> 5-Methyltetrahydrofolate [periplasm]

780. Metronidazole Beta-D-Glucuronide diffusion extracellular to periplasm
   Metronidazole Beta-D-Glucuronide [extracellular space] <-> Metronidazole Beta-D-Glucuronide [periplasm]

781. Glucuronate transport in via proton symport Metronidazole Beta-D-Glucuronide, periplasmatic
   proton [periplasm] + Metronidazole Beta-D-Glucuronide [periplasm] -> proton [cytosol] + Metronidazole Beta-D-Glucuronide [cytosol]

782. beta-glucuronidase reaction product export Metronidazole, periplasmatic
   Metronidazole [cytosol] -> Metronidazole [periplasm]

783. Metronidazole diffusion extracellular to periplasm
   Metronidazole [extracellular space] <-> Metronidazole [periplasm]

784. Sodium diffusion extracellular to periplasm
   Sodium [extracellular space] <-> Sodium [periplasm]

785. Nicotinic acid transport by proton symport reversible, periplasmatic
   proton [cytosol] + Nicotinate [cytosol] <-> proton [periplasm] + Nicotinate [periplasm]

786. Nicotinate diffusion extracellular to periplasm
   Nicotinate [extracellular space] <-> Nicotinate [periplasm]

787. Sodium Proton Antiporter (H:Na Is 1:1), periplasmatic
   proton [periplasm] + Sodium [cytosol] <-> proton [cytosol] + Sodium [periplasm]

788. Nicotinamide transport by proton symport reversible, periplasmatic
   proton [cytosol] + Nicotinamide [cytosol] <-> proton [periplasm] + Nicotinamide [periplasm]

789. Nicotinamide diffusion extracellular to periplasm
   Nicotinamide [extracellular space] <-> Nicotinamide [periplasm]

790. Nitrosochloramphenicol diffusion extracellular to periplasm
   Nitrosochloramphenicol [extracellular space] <-> Nitrosochloramphenicol [periplasm]

791. Transport of Ammonium ion, periplasmatic
   Ammonium [periplasm] <-> Ammonium [cytosol]

792. Ammonium diffusion extracellular to periplasm
   Ammonium [extracellular space] <-> Ammonium [periplasm]

793. NMN diffusion extracellular to periplasm
   NMN [extracellular space] <-> NMN [periplasm]

794. NMN permease, periplasmatic
   NMN [periplasm] -> NMN [cytosol]

795. Nitrite diffusion extracellular to periplasm
   Nitrite [extracellular space] <-> Nitrite [periplasm]

796. nitrite transport in via proton symport, irreversible, periplasmatic
   proton [periplasm] + Nitrite [periplasm] -> proton [cytosol] + Nitrite [cytosol]

797. nitrate transport in via nitrite antiport, periplasmatic
   Nitrite [cytosol] + Nitrate [periplasm] -> Nitrite [periplasm] + Nitrate [cytosol]

798. Nitrate diffusion extracellular to periplasm
   Nitrate [extracellular space] <-> Nitrate [periplasm]

799. nitrate transport via ABC system, periplasmatic, EC 3.6.3.26
   ATP [cytosol] + Water [cytosol] + Nitrate [periplasm] -> ADP [cytosol] + proton [cytosol] + Nitrate [cytosol] + hydrogenphosphate [cytosol]

800. nitrate transport in via proton symport, periplasmatic
   proton [periplasm] + Nitrate [periplasm] -> proton [cytosol] + Nitrate [cytosol]

801. Nisoldipine (M5) Glucuronide diffusion extracellular to periplasm
   Nisoldipine (M5) Glucuronide [extracellular space] <-> Nisoldipine (M5) Glucuronide [periplasm]

802. Glucuronate transport in via proton symport Nisoldipine (M5) Glucuronide, periplasmatic
   proton [periplasm] + Nisoldipine (M5) Glucuronide [periplasm] -> proton [cytosol] + Nisoldipine (M5) Glucuronide [cytosol]

803. beta-glucuronidase reaction product export Nisoldipine (M5), periplasmatic
   Nisoldipine (M5) [cytosol] -> Nisoldipine (M5) [periplasm]

804. Nisoldipine (M5) diffusion extracellular to periplasm
   Nisoldipine (M5) [extracellular space] <-> Nisoldipine (M5) [periplasm]

805. Norverapamil Glucuronide diffusion extracellular to periplasm
   Norverapamil Glucuronide [extracellular space] <-> Norverapamil Glucuronide [periplasm]

806. Glucuronate transport in via proton symport Norverapamil Glucuronide, periplasmatic
   proton [periplasm] + Norverapamil Glucuronide [periplasm] -> proton [cytosol] + Norverapamil Glucuronide [cytosol]

807. Norverapamil diffusion extracellular to periplasm
   Norverapamil [extracellular space] <-> Norverapamil [periplasm]

808. Nitrazepam, Benzalin, Neozepam diffusion extracellular to periplasm
   Nitrazepam, Benzalin, Neozepam [extracellular space] <-> Nitrazepam, Benzalin, Neozepam [periplasm]

809. N-Hydroxylated Phenacetin Glucuronide diffusion extracellular to periplasm
   N-Hydroxylated Phenacetin Glucuronide [extracellular space] <-> N-Hydroxylated Phenacetin Glucuronide [periplasm]

810. Glucuronate transport in via proton symport N-Hydroxylated Phenacetin Glucuronide, periplasmatic
   N-Hydroxylated Phenacetin Glucuronide [periplasm] + proton [periplasm] -> N-Hydroxylated Phenacetin Glucuronide [cytosol] + proton [cytosol]

811. beta-glucuronidase reaction product export N-Hydroxylated Phenacetin, periplasmatic
   N-Hydroxylated Phenacetin [cytosol] -> N-Hydroxylated Phenacetin [periplasm]

812. N-Hydroxylated Phenacetin diffusion extracellular to periplasm
   N-Hydroxylated Phenacetin [extracellular space] <-> N-Hydroxylated Phenacetin [periplasm]

813. O2 transport in via diffusion, periplasmatic
   O2 [periplasm] -> O2 [cytosol]

814. O2 diffusion extracellular to periplasm
   O2 [extracellular space] <-> O2 [periplasm]

815. octadecanoate (n-C18:0) diffusion extracellular to periplasm
   octadecanoate (n-C18:0) [extracellular space] <-> octadecanoate (n-C18:0) [periplasm]

816. Octadecanoate transport via proton symport, periplasmatic
   proton [periplasm] + octadecanoate (n-C18:0) [periplasm] -> proton [cytosol] + octadecanoate (n-C18:0) [cytosol]

817. O-Desmethylepigalantamine Glucuronide diffusion extracellular to periplasm
   O-Desmethylepigalantamine Glucuronide [extracellular space] <-> O-Desmethylepigalantamine Glucuronide [periplasm]

818. Glucuronate transport in via proton symport O-Desmethylepigalantamine Glucuronide, periplasmatic
   proton [periplasm] + O-Desmethylepigalantamine Glucuronide [periplasm] -> proton [cytosol] + O-Desmethylepigalantamine Glucuronide [cytosol]

819. beta-glucuronidase reaction product export O-Desmethylepigalantamine, periplasmatic
   O-Desmethylepigalantamine [cytosol] -> O-Desmethylepigalantamine [periplasm]

820. O-Desmethylepigalantamine diffusion extracellular to periplasm
   O-Desmethylepigalantamine [extracellular space] <-> O-Desmethylepigalantamine [periplasm]

821. O-Desmethylgalantamine Glucuronide diffusion extracellular to periplasm
   O-Desmethylgalantamine Glucuronide [extracellular space] <-> O-Desmethylgalantamine Glucuronide [periplasm]

822. Glucuronate transport in via proton symport O-Desmethylgalantamine Glucuronide, periplasmatic
   proton [periplasm] + O-Desmethylgalantamine Glucuronide [periplasm] -> proton [cytosol] + O-Desmethylgalantamine Glucuronide [cytosol]

823. beta-glucuronidase reaction product export O-Desmethylgalantamine, periplasmatic
   O-Desmethylgalantamine [cytosol] -> O-Desmethylgalantamine [periplasm]

824. O-Desmethylgalantamine diffusion extracellular to periplasm
   O-Desmethylgalantamine [extracellular space] <-> O-Desmethylgalantamine [periplasm]

825. Etravarine Monohydroxylated Glucuronide (M7) diffusion extracellular to periplasm
   Etravarine Monohydroxylated Glucuronide (M7) [extracellular space] <-> Etravarine Monohydroxylated Glucuronide (M7) [periplasm]

826. Glucuronate transport in via proton symport Etravarine Monohydroxylated Glucuronide (M7), periplasmatic
   proton [periplasm] + Etravarine Monohydroxylated Glucuronide (M7) [periplasm] -> proton [cytosol] + Etravarine Monohydroxylated Glucuronide (M7) [cytosol]

827. beta-glucuronidase reaction product export Etravarine Monohydroxylated (M1  M2  M3), periplasmatic
   Etravarine Monohydroxylated (M1, M2, M3) [cytosol] -> Etravarine Monohydroxylated (M1, M2, M3) [periplasm]

828. Etravarine Monohydroxylated (M1, M2, M3) diffusion extracellular to periplasm
   Etravarine Monohydroxylated (M1, M2, M3) [extracellular space] <-> Etravarine Monohydroxylated (M1, M2, M3) [periplasm]

829. Phenobarbital O-Glucuronide diffusion extracellular to periplasm
   Phenobarbital O-Glucuronide [extracellular space] <-> Phenobarbital O-Glucuronide [periplasm]

830. Glucuronate transport in via proton symport Phenobarbital O-Glucuronide, periplasmatic
   proton [periplasm] + Phenobarbital O-Glucuronide [periplasm] -> proton [cytosol] + Phenobarbital O-Glucuronide [cytosol]

831. beta-glucuronidase reaction product export P-Hydroxyphenobarbital, periplasmatic
   P-Hydroxyphenobarbital [cytosol] -> P-Hydroxyphenobarbital [periplasm]

832. P-Hydroxyphenobarbital diffusion extracellular to periplasm
   P-Hydroxyphenobarbital [extracellular space] <-> P-Hydroxyphenobarbital [periplasm]

833. Oxalate secretion by diffusion, periplasmatic
   oxalate(2-) [cytosol] -> oxalate(2-) [periplasm]

834. oxalate(2-) diffusion extracellular to periplasm
   oxalate(2-) [extracellular space] <-> oxalate(2-) [periplasm]

835. phenylacetate diffusion extracellular to periplasm
   phenylacetate [extracellular space] <-> phenylacetate [periplasm]

836. phenylacetate transport in via proton symporter, periplasmatic
   proton [periplasm] + phenylacetate [periplasm] <-> proton [cytosol] + phenylacetate [cytosol]

837. Lead diffusion extracellular to periplasm
   Lead [extracellular space] <-> Lead [periplasm]

838. Lead (Pb+2) ABC transporter, periplasmatic
   ATP [cytosol] + Water [cytosol] + Lead [cytosol] -> ADP [cytosol] + proton [cytosol] + Lead [periplasm] + hydrogenphosphate [cytosol]

839. p-Cresol diffusion extracellular to periplasm
   p-Cresol [extracellular space] <-> p-Cresol [periplasm]

840. p-cresol transport via proton symport, periplasmatic
   proton [periplasm] + p-Cresol [periplasm] <-> proton [cytosol] + p-Cresol [cytosol]

841. Protoheme diffusion extracellular to periplasm
   Protoheme [extracellular space] <-> Protoheme [periplasm]

842. Heme transport via ABC system, periplasmatic
   ATP [cytosol] + Water [cytosol] + Protoheme [periplasm] -> ADP [cytosol] + proton [cytosol] + Protoheme [cytosol] + hydrogenphosphate [cytosol]

843. L-phenylalanine diffusion extracellular to periplasm
   L-phenylalanine [extracellular space] <-> L-phenylalanine [periplasm]

844. L-phenylalanine transport via proton symport, periplasmatic
   proton [periplasm] + L-phenylalanine [periplasm] -> proton [cytosol] + L-phenylalanine [cytosol]

845. Transport of L-Phenylalanine  via Diffusion, periplasmatic
   L-phenylalanine [periplasm] <-> L-phenylalanine [cytosol]

846. 3-(3-Hydroxyphenyl)Propionate Glucuronide diffusion extracellular to periplasm
   3-(3-Hydroxyphenyl)Propionate Glucuronide [extracellular space] <-> 3-(3-Hydroxyphenyl)Propionate Glucuronide [periplasm]

847. Glucuronate transport in via proton symport 3-(3-Hydroxyphenyl)Propionate Glucuronide, periplasmatic
   proton [periplasm] + 3-(3-Hydroxyphenyl)Propionate Glucuronide [periplasm] -> proton [cytosol] + 3-(3-Hydroxyphenyl)Propionate Glucuronide [cytosol]

848. beta-glucuronidase reaction product export 3-(3-hydroxyphenyl)propionate, periplasmatic
   p-hydroxyphenylpropionic acid [cytosol] -> p-hydroxyphenylpropionic acid [periplasm]

849. p-hydroxyphenylpropionic acid diffusion extracellular to periplasm
   p-hydroxyphenylpropionic acid [extracellular space] <-> p-hydroxyphenylpropionic acid [periplasm]

850. Phenacetin Glucuronide diffusion extracellular to periplasm
   Phenacetin Glucuronide [extracellular space] <-> Phenacetin Glucuronide [periplasm]

851. Glucuronate transport in via proton symport Phenacetin Glucuronide, periplasmatic
   proton [periplasm] + Phenacetin Glucuronide [periplasm] -> proton [cytosol] + Phenacetin Glucuronide [cytosol]

852. Pimelate diffusion extracellular to periplasm
   Pimelate [extracellular space] <-> Pimelate [periplasm]

853. pimelate transport via diffusion, reversible, periplasmatic
   Pimelate [periplasm] <-> Pimelate [cytosol]

854. phosphate transport via ABC system, periplasmatic
   ATP [cytosol] + Water [cytosol] + hydrogenphosphate [periplasm] -> ADP [cytosol] + proton [cytosol] + 2 hydrogenphosphate [cytosol]

855. PIt6b irreversible, periplasmatic
   proton [periplasm] + hydrogenphosphate [periplasm] -> proton [cytosol] + hydrogenphosphate [cytosol]

856. PIt7ir, periplasmatic
   3 Sodium [periplasm] + hydrogenphosphate [periplasm] -> 3 Sodium [cytosol] + hydrogenphosphate [cytosol]

857. hydrogenphosphate diffusion extracellular to periplasm
   hydrogenphosphate [extracellular space] <-> hydrogenphosphate [periplasm]

858. (R)-Pantothenate diffusion extracellular to periplasm
   (R)-Pantothenate [extracellular space] <-> (R)-Pantothenate [periplasm]

859. Pantothenate sodium symporter, periplasmatic
   Sodium [periplasm] + (R)-Pantothenate [periplasm] -> Sodium [cytosol] + (R)-Pantothenate [cytosol]

860. Propionate transport via proton symport reversible, periplasmatic
   proton [cytosol] + Propionate [cytosol] <-> proton [periplasm] + Propionate [periplasm]

861. propionate diffusion extracellular to periplasm
   Propionate [extracellular space] <-> Propionate [periplasm]

862. Diphosphate exporter, periplasmatic
   Diphosphate [cytosol] -> Diphosphate [periplasm]

863. Diphosphate diffusion extracellular to periplasm
   Diphosphate [extracellular space] <-> Diphosphate [periplasm]

864. Phenylpropanoate diffusion extracellular to periplasm
   Phenylpropanoate [extracellular space] <-> Phenylpropanoate [periplasm]

865. 3-phenylpropionate transport via proton symport, reversible, periplasmatic
   proton [periplasm] + Phenylpropanoate [periplasm] <-> proton [cytosol] + Phenylpropanoate [cytosol]

866. Probenecid Acyl Beta-D-Glucuronide diffusion extracellular to periplasm
   Probenecid Acyl Beta-D-Glucuronide [extracellular space] <-> Probenecid Acyl Beta-D-Glucuronide [periplasm]

867. Glucuronate transport in via proton symport Probenecid Acyl Beta-D-Glucuronide, periplasmatic
   proton [periplasm] + Probenecid Acyl Beta-D-Glucuronide [periplasm] -> proton [cytosol] + Probenecid Acyl Beta-D-Glucuronide [cytosol]

868. beta-glucuronidase reaction product export Probenecid, periplasmatic
   Probenecid [cytosol] -> Probenecid [periplasm]

869. Probenecid diffusion extracellular to periplasm
   Probenecid [extracellular space] <-> Probenecid [periplasm]

870. Prontosil Glucuronide diffusion extracellular to periplasm
   Prontosil Glucuronide [extracellular space] <-> Prontosil Glucuronide [periplasm]

871. Glucuronate transport in via proton symport Prontosil Glucuronide, periplasmatic
   proton [periplasm] + Prontosil Glucuronide [periplasm] -> proton [cytosol] + Prontosil Glucuronide [cytosol]

872. beta-glucuronidase reaction product export Prontosil, periplasmatic
   Prontosil [cytosol] -> Prontosil [periplasm]

873. Prontosil diffusion extracellular to periplasm
   Prontosil [extracellular space] <-> Prontosil [periplasm]

874. Propranolol Glucuronide diffusion extracellular to periplasm
   Propranolol Glucuronide [extracellular space] <-> Propranolol Glucuronide [periplasm]

875. Glucuronate transport in via proton symport Propranolol Glucuronide, periplasmatic
   proton [periplasm] + Propranolol Glucuronide [periplasm] -> proton [cytosol] + Propranolol Glucuronide [cytosol]

876. beta-glucuronidase reaction product export Propranolol, periplasmatic
   Propranolol [cytosol] -> Propranolol [periplasm]

877. Propranolol diffusion extracellular to periplasm
   Propranolol [extracellular space] <-> Propranolol [periplasm]

878. L-proline diffusion extracellular to periplasm
   L-proline [extracellular space] <-> L-proline [periplasm]

879. Transport of Proline via Pat4, periplasmatic
   L-proline [periplasm] <-> L-proline [cytosol]

880. L-proline transport via ABC system, periplasmatic
   ATP [cytosol] + Water [cytosol] + L-proline [periplasm] -> ADP [cytosol] + proton [cytosol] + hydrogenphosphate [cytosol] + L-proline [cytosol]

881. L proline transport in via proton symport, periplasmatic
   proton [periplasm] + L-proline [periplasm] -> proton [cytosol] + L-proline [cytosol]

882. Na+/Proline-L Symporter, periplasmatic
   Sodium [periplasm] + L-proline [periplasm] -> Sodium [cytosol] + L-proline [cytosol]

883. Paroxetine Mii Glucuronide diffusion extracellular to periplasm
   Paroxetine Mii Glucuronide [extracellular space] <-> Paroxetine Mii Glucuronide [periplasm]

884. Glucuronate transport in via proton symport Paroxetine Mii Glucuronide, periplasmatic
   proton [periplasm] + Paroxetine Mii Glucuronide [periplasm] -> proton [cytosol] + Paroxetine Mii Glucuronide [cytosol]

885. beta-glucuronidase reaction product export Paroxetine Mii, periplasmatic
   Paroxetine Mii [cytosol] -> Paroxetine Mii [periplasm]

886. Paroxetine Mii diffusion extracellular to periplasm
   Paroxetine Mii [extracellular space] <-> Paroxetine Mii [periplasm]

887. Paroxetine Mi Glucuronide diffusion extracellular to periplasm
   Paroxetine Mi Glucuronide [extracellular space] <-> Paroxetine Mi Glucuronide [periplasm]

888. Glucuronate transport in via proton symport Paroxetine Mi Glucuronide, periplasmatic
   proton [periplasm] + Paroxetine Mi Glucuronide [periplasm] -> proton [cytosol] + Paroxetine Mi Glucuronide [cytosol]

889. beta-glucuronidase reaction product export Paroxetine Mi, periplasmatic
   Paroxetine Mi [cytosol] -> Paroxetine Mi [periplasm]

890. Paroxetine Mi diffusion extracellular to periplasm
   Paroxetine Mi [extracellular space] <-> Paroxetine Mi [periplasm]

891. pitavastatin-glucuronide diffusion extracellular to periplasm
   pitavastatin-glucuronide [extracellular space] <-> pitavastatin-glucuronide [periplasm]

892. Glucuronate transport in via proton symport pitavastatin-glucuronide, periplasmatic
   proton [periplasm] + pitavastatin-glucuronide [periplasm] -> proton [cytosol] + pitavastatin-glucuronide [cytosol]

893. beta-glucuronidase reaction product export pitavastatin, periplasmatic
   pitavastatin [cytosol] -> pitavastatin [periplasm]

894. pitavastatin diffusion extracellular to periplasm
   pitavastatin [extracellular space] <-> pitavastatin [periplasm]

895. pravastatin glucuronide diffusion extracellular to periplasm
   pravastatin glucuronide [extracellular space] <-> pravastatin glucuronide [periplasm]

896. Glucuronate transport in via proton symport pravastatin glucuronide, periplasmatic
   proton [periplasm] + pravastatin glucuronide [periplasm] -> proton [cytosol] + pravastatin glucuronide [cytosol]

897. beta-glucuronidase reaction product export pravastatin, periplasmatic
   pravastatin [cytosol] -> pravastatin [periplasm]

898. pravastatin diffusion extracellular to periplasm
   pravastatin [extracellular space] <-> pravastatin [periplasm]

899. Pyridoxamine diffusion extracellular to periplasm
   Pyridoxamine [extracellular space] <-> Pyridoxamine [periplasm]

900. Pyridoxamine transport via ECF transporter, periplasmatic
   ATP [cytosol] + Water [cytosol] + Pyridoxamine [periplasm] -> ADP [cytosol] + proton [cytosol] + hydrogenphosphate [cytosol] + Pyridoxamine [cytosol]

901. Pyridoxine diffusion extracellular to periplasm
   Pyridoxine [extracellular space] <-> Pyridoxine [periplasm]

902. Pyridoxine transport via ECF transporter, periplasmatic
   ATP [cytosol] + Water [cytosol] + Pyridoxine [periplasm] -> ADP [cytosol] + proton [cytosol] + hydrogenphosphate [cytosol] + Pyridoxine [cytosol]

903. Pyridoxal diffusion extracellular to periplasm
   Pyridoxal [extracellular space] <-> Pyridoxal [periplasm]

904. Pyridoxal transport via ECF transporter, periplasmatic
   ATP [cytosol] + Water [cytosol] + Pyridoxal [periplasm] -> ADP [cytosol] + proton [cytosol] + hydrogenphosphate [cytosol] + Pyridoxal [cytosol]

905. Lactam N-Glucuronide Of R406 diffusion extracellular to periplasm
   Lactam N-Glucuronide Of R406 [extracellular space] <-> Lactam N-Glucuronide Of R406 [periplasm]

906. Glucuronate transport in via proton symport Lactam N-Glucuronide Of R406, periplasmatic
   proton [periplasm] + Lactam N-Glucuronide Of R406 [periplasm] -> proton [cytosol] + Lactam N-Glucuronide Of R406 [cytosol]

907. beta-glucuronidase reaction product export R406, periplasmatic
   R406 [cytosol] -> R406 [periplasm]

908. R406 diffusion extracellular to periplasm
   R406 [extracellular space] <-> R406 [periplasm]

909. Glucuronide R529 diffusion extracellular to periplasm
   Glucuronide R529 [extracellular space] <-> Glucuronide R529 [periplasm]

910. Glucuronate transport in via proton symport Glucuronide R529, periplasmatic
   proton [periplasm] + Glucuronide R529 [periplasm] -> proton [cytosol] + Glucuronide R529 [cytosol]

911. beta-glucuronidase reaction product export R529, periplasmatic
   R529 [cytosol] -> R529 [periplasm]

912. R529 diffusion extracellular to periplasm
   R529 [extracellular space] <-> R529 [periplasm]

913. R788 (Fostamatinib) diffusion extracellular to periplasm
   R788 (Fostamatinib) [extracellular space] <-> R788 (Fostamatinib) [periplasm]

914. regorafenib-N-?î?Ö-glucuronide diffusion extracellular to periplasm
   regorafenib-N-ß-glucuronide [extracellular space] <-> regorafenib-N-ß-glucuronide [periplasm]

915. Glucuronate transport in via proton symport regorafenib-glucuronide, periplasmatic
   proton [periplasm] + regorafenib-N-ß-glucuronide [periplasm] -> proton [cytosol] + regorafenib-N-ß-glucuronide [cytosol]

916. beta-glucuronidase reaction product export regorafenib, periplasmatic
   Regorafenib [cytosol] -> Regorafenib [periplasm]

917. Regorafenib diffusion extracellular to periplasm
   Regorafenib [extracellular space] <-> Regorafenib [periplasm]

918. Repaglinide Acyl-Beta-D-Glucuronide diffusion extracellular to periplasm
   Repaglinide Acyl-Beta-D-Glucuronide [extracellular space] <-> Repaglinide Acyl-Beta-D-Glucuronide [periplasm]

919. Glucuronate transport in via proton symport Repaglinide Acyl-Beta-D-Glucuronide, periplasmatic
   proton [periplasm] + Repaglinide Acyl-Beta-D-Glucuronide [periplasm] -> proton [cytosol] + Repaglinide Acyl-Beta-D-Glucuronide [cytosol]

920. beta-glucuronidase reaction product export Repaglinide, periplasmatic
   Repaglinide [cytosol] -> Repaglinide [periplasm]

921. Repaglinide diffusion extracellular to periplasm
   Repaglinide [extracellular space] <-> Repaglinide [periplasm]

922. Riboflavin diffusion extracellular to periplasm
   Riboflavin [extracellular space] <-> Riboflavin [periplasm]

923. riboflavin transport in via proton symport reversible, periplasmatic
   proton [periplasm] + Riboflavin [periplasm] <-> proton [cytosol] + Riboflavin [cytosol]

924. D-ribose diffusion extracellular to periplasm
   D-ribose [extracellular space] <-> D-ribose [periplasm]

925. D-ribose transport via ABC system, periplasmatic, EC 3.6.3.17
   ATP [cytosol] + Water [cytosol] + D-ribose [periplasm] -> ADP [cytosol] + proton [cytosol] + hydrogenphosphate [cytosol] + D-ribose [cytosol]

926. D-ribose transport out via ABC system, periplasmatic
   ATP [cytosol] + Water [cytosol] + D-ribose [cytosol] -> ADP [cytosol] + proton [cytosol] + hydrogenphosphate [cytosol] + D-ribose [periplasm]

927. SKF 104557 Carbamyl Glucuronide diffusion extracellular to periplasm
   SKF 104557 Carbamyl Glucuronide [extracellular space] <-> SKF 104557 Carbamyl Glucuronide [periplasm]

928. Glucuronate transport in via proton symport SKF 104557 Carbamyl Glucuronide, periplasmatic
   proton [periplasm] + SKF 104557 Carbamyl Glucuronide [periplasm] -> proton [cytosol] + SKF 104557 Carbamyl Glucuronide [cytosol]

929. beta-glucuronidase reaction product export SKF 104557  (N-Despropyl Ropinirole), periplasmatic
   SKF 104557 (N-Despropyl Ropinirole) [cytosol] -> SKF 104557 (N-Despropyl Ropinirole) [periplasm]

930. SKF 104557  (N-Despropyl Ropinirole) diffusion extracellular to periplasm
   SKF 104557 (N-Despropyl Ropinirole) [extracellular space] <-> SKF 104557 (N-Despropyl Ropinirole) [periplasm]

931. SKF 96990 Glucuronide diffusion extracellular to periplasm
   SKF 96990 Glucuronide [extracellular space] <-> SKF 96990 Glucuronide [periplasm]

932. Glucuronate transport in via proton symport SKF 96990 Glucuronide, periplasmatic
   proton [periplasm] + SKF 96990 Glucuronide [periplasm] -> proton [cytosol] + SKF 96990 Glucuronide [cytosol]

933. beta-glucuronidase reaction product export SKF 96990, periplasmatic
   SKF 96990 [cytosol] -> SKF 96990 [periplasm]

934. SKF 96990 diffusion extracellular to periplasm
   SKF 96990 [extracellular space] <-> SKF 96990 [periplasm]

935. SKF 89124 Glucuronide diffusion extracellular to periplasm
   SKF 89124 Glucuronide [extracellular space] <-> SKF 89124 Glucuronide [periplasm]

936. Glucuronate transport in via proton symport SKF 89124 Glucuronide, periplasmatic
   proton [periplasm] + SKF 89124 Glucuronide [periplasm] -> proton [cytosol] + SKF 89124 Glucuronide [cytosol]

937. beta-glucuronidase reaction product export Hydroxy Ropinirole, periplasmatic
   Hydroxy Ropinirole [cytosol] -> Hydroxy Ropinirole [periplasm]

938. Hydroxy Ropinirole diffusion extracellular to periplasm
   Hydroxy Ropinirole [extracellular space] <-> Hydroxy Ropinirole [periplasm]

939. rosuvastatin-glucuronide diffusion extracellular to periplasm
   rosuvastatin-glucuronide [extracellular space] <-> rosuvastatin-glucuronide [periplasm]

940. Glucuronate transport in via proton symport rosuvastatin-glucuronide, periplasmatic
   proton [periplasm] + rosuvastatin-glucuronide [periplasm] -> proton [cytosol] + rosuvastatin-glucuronide [cytosol]

941. beta-glucuronidase reaction product export rosuvastatin, periplasmatic
   rosuvastatin [cytosol] -> rosuvastatin [periplasm]

942. rosuvastatin diffusion extracellular to periplasm
   rosuvastatin [extracellular space] <-> rosuvastatin [periplasm]

943. R-6-Hydroxywarfarin Glucuronate diffusion extracellular to periplasm
   R-6-Hydroxywarfarin Glucuronate [extracellular space] <-> R-6-Hydroxywarfarin Glucuronate [periplasm]

944. Glucuronate transport in via proton symport R-6-Hydroxywarfarin Glucuronate, periplasmatic
   R-6-Hydroxywarfarin Glucuronate [periplasm] + proton [periplasm] -> R-6-Hydroxywarfarin Glucuronate [cytosol] + proton [cytosol]

945. beta-glucuronidase reaction product export R-6-Hydroxywarfarin, periplasmatic
   R-6-Hydroxywarfarin [cytosol] -> R-6-Hydroxywarfarin [periplasm]

946. R-6-Hydroxywarfarin diffusion extracellular to periplasm
   R-6-Hydroxywarfarin [extracellular space] <-> R-6-Hydroxywarfarin [periplasm]

947. R-7-Hydroxy Warfarin Glucuronate diffusion extracellular to periplasm
   R-7-Hydroxy Warfarin Glucuronate [extracellular space] <-> R-7-Hydroxy Warfarin Glucuronate [periplasm]

948. Glucuronate transport in via proton symport R-7-Hydroxy Warfarin Glucuronate, periplasmatic
   R-7-Hydroxy Warfarin Glucuronate [periplasm] + proton [periplasm] -> R-7-Hydroxy Warfarin Glucuronate [cytosol] + proton [cytosol]

949. beta-glucuronidase reaction product export R-7-Hydroxywarfarin, periplasmatic
   R-7-Hydroxywarfarin [cytosol] -> R-7-Hydroxywarfarin [periplasm]

950. R-7-Hydroxywarfarin diffusion extracellular to periplasm
   R-7-Hydroxywarfarin [extracellular space] <-> R-7-Hydroxywarfarin [periplasm]

951. R-8-Hydroxywarfarin Glucuronate diffusion extracellular to periplasm
   R-8-Hydroxywarfarin Glucuronate [extracellular space] <-> R-8-Hydroxywarfarin Glucuronate [periplasm]

952. Glucuronate transport in via proton symport R-8-Hydroxywarfarin Glucuronate, periplasmatic
   R-8-Hydroxywarfarin Glucuronate [periplasm] + proton [periplasm] -> R-8-Hydroxywarfarin Glucuronate [cytosol] + proton [cytosol]

953. beta-glucuronidase reaction product export R-8-Hydroxywarfarin, periplasmatic
   R-8-Hydroxywarfarin [cytosol] -> R-8-Hydroxywarfarin [periplasm]

954. R-8-Hydroxywarfarin diffusion extracellular to periplasm
   R-8-Hydroxywarfarin [extracellular space] <-> R-8-Hydroxywarfarin [periplasm]

955. Salicin diffusion extracellular to periplasm
   Salicin [extracellular space] <-> Salicin [periplasm]

956. salicin transport via PEP:Pyr PTS, periplasmatic
   Phosphoenolpyruvate [cytosol] + Salicin [periplasm] -> Pyruvate [cytosol] + Salicin 6-phosphate [cytosol]

957. D-glucitol diffusion extracellular to periplasm
   D-glucitol [extracellular space] <-> D-glucitol [periplasm]

958. D sorbitol transport via PEPPyr PTS, periplasmatic
   Phosphoenolpyruvate [cytosol] + D-glucitol [periplasm] -> Pyruvate [cytosol] + D-Sorbitol 6-phosphate [cytosol]

959. beta-glucuronidase reaction product export Sb-611855 (Intermediate Of M3), periplasmatic
   Sb-611855 (Intermediate Of M3) [cytosol] -> Sb-611855 (Intermediate Of M3) [periplasm]

960. Sb-611855 (Intermediate Of M3) diffusion extracellular to periplasm
   Sb-611855 (Intermediate Of M3) [extracellular space] <-> Sb-611855 (Intermediate Of M3) [periplasm]

961. beta-glucuronidase reaction product export Sb_Y (Intermediate Of M4), periplasmatic
   Sb_Y (Intermediate Of M4) [cytosol] -> Sb_Y (Intermediate Of M4) [periplasm]

962. Sb_Y (Intermediate Of M4) diffusion extracellular to periplasm
   Sb_Y (Intermediate Of M4) [extracellular space] <-> Sb_Y (Intermediate Of M4) [periplasm]

963. SCH 488128 diffusion extracellular to periplasm
   SCH 488128 [extracellular space] <-> SCH 488128 [periplasm]

964. Glucuronate transport in via proton symport SCH 488128, periplasmatic
   proton [periplasm] + SCH 488128 [periplasm] -> proton [cytosol] + SCH 488128 [cytosol]

965. SCH 57871 Glucuronide diffusion extracellular to periplasm
   SCH 57871 Glucuronide [extracellular space] <-> SCH 57871 Glucuronide [periplasm]

966. Glucuronate transport in via proton symport SCH 57871 Glucuronide, periplasmatic
   proton [periplasm] + SCH 57871 Glucuronide [periplasm] -> proton [cytosol] + SCH 57871 Glucuronide [cytosol]

967. beta-glucuronidase reaction product export SCH 57871, periplasmatic
   SCH 57871 [cytosol] -> SCH 57871 [periplasm]

Subsystem: Transport, periplasmatic